AGORA2 Helicobacter pylori ELS37: Lysine metabolism
Organism: Helicobacter pylori ELS37
13 reactions and 18 genes.
Reactions are grouped by the subsystem they have in other AGORA2 strains.

1. Lysine biosynthesis AAA pathway 2/AcetylCoA to Lysine (ACCOALYS2)
   N2-Acetyl-L-aminoadipyl-delta-phosphate + NADPH → N2-Acetyl-L-aminoadipate semialdehyde + NADP+ + phosphate  (cytoplasm)
   Genes: HPELS_RS05950 or WP_000860925.1

2. N2-(D-1-carboxylethyl)-L-lysine:NADP+ oxidoreductase (L-lysine-forming) (CELYSOR)
   H2O + Lysopine + NADP+ ⇌ H+ + L-lysine + NADPH + Pyruvate  (cytoplasm)
   Genes: HPELS_RS05795 or WP_000404518.1

3. lysine decarboxylase (LYSDC), EC 4.1.1.18
   H+ + L-lysine → 1,5-Diaminopentane + CO2  (cytoplasm)
   Genes: HPELS_RS01535 or WP_001158566.1

4. 4-hydroxy-tetrahydrodipicolinate synthase (4HTHDS)
   L-Aspartate 4-semialdehyde + Pyruvate ⇌ 4-hydroxy-tetrahydrodipicolinate + H2O + H+  (cytoplasm)
   Genes: 1055527.3.919.peg

5. 4-hydroxy-tetrahydrodipicolinate reductase (4HTHDR)
   4-hydroxy-tetrahydrodipicolinate + H+ + NADH ⇌ H2O + NAD+ + 2,3,4,5-Tetrahydrodipicolinate  (cytoplasm)
   Genes: 1055527.3.820.peg

6. tetrahydrodipicolinate succinylase (THDPS), EC 2.3.1.117
   H2O + Succinyl-CoA + 2,3,4,5-Tetrahydrodipicolinate → CoA + N-Succinyl-2-L-amino-6-oxoheptanedioate  (cytoplasm)
   Genes: 1055527.3.688.peg

7. succinyldiaminopimelate transaminase (SDPTA), EC 2.6.1.17
   2-Oxoglutarate + N-Succinyl-LL-2,6-diaminoheptanedioate ⇌ L-glutamate + N-Succinyl-2-L-amino-6-oxoheptanedioate  (cytoplasm)
   Genes: 1055527.3.690_9.peg

8. N6-(L-1,3-Dicarboxypropyl)-L-lysine:NAD+ oxidoreductase (SACCRPOR)
   H2O + NAD+ + L-saccharopinate(1-) ⇌ L-allysine + L-glutamate + H+ + NADH  (cytoplasm)
   Genes: WP_041201686.1

9. N-acetyl-L,L-diaminopimelate deacetylase (DAPDA), EC 3.5.1.47
   H2O + N6-Acetyl-LL-2,6-diaminoheptanedioate ⇌ LL-2,6-Diaminoheptanedioate + Acetate  (cytoplasm)
   Genes: 1055527.3.755_17.peg

10. diaminopimelate epimerase (DAPE), EC 5.1.1.7
   LL-2,6-Diaminoheptanedioate ⇌ meso-2,6-Diaminoheptanedioate  (cytoplasm)
   Genes: WP_000232367.1 or HPELS_RS03635

11. diaminopimelate decarboxylase (DAPDC), EC 4.1.1.20
   meso-2,6-Diaminoheptanedioate + H+ → CO2 + L-lysine  (cytoplasm)
   Genes: 1055527.3.1587_21.peg or 1055527.3.923_21.peg

12. succinyl-diaminopimelate desuccinylase (SDPDS), EC 3.5.1.18
   H2O + N-Succinyl-LL-2,6-diaminoheptanedioate → LL-2,6-Diaminoheptanedioate + Succinate  (cytoplasm)
   Genes: 1055527.3.1146.peg

13. rxn01421 (r0396)
   2-oxoadipate(2-) + NAD+ + Ammonium ⇌ 2-aminomuconate(2-) + H2O + H+ + NADH  (cytoplasm)
   Genes: WP_001169372.1

Genes: 1055527.3.820.peg, 1055527.3.919.peg, HPELS_RS05950, WP_000860925.1, HPELS_RS05795, WP_000404518.1, 1055527.3.755_17.peg, 1055527.3.1587_21.peg, 1055527.3.923_21.peg, WP_000232367.1, HPELS_RS03635, HPELS_RS01535, WP_001158566.1, WP_041201686.1, 1055527.3.1146.peg, 1055527.3.690_9.peg, 1055527.3.688.peg, WP_001169372.1